dTDP-L-rhamnose biosynthesis in an organism or community that the file does not name
Subsystem of Oscillatoria-nigro-viridis (paromita98/RECONSTRUCTION-OF-GENOME-SCALE-METABOLIC-MODEL), a genome-scale metabolic model of an organism or community that the file does not name. It holds 10 reactions and 1 gene.

1. alpha-D-Glucose 1-phosphate 1,6-phosphomutase, EC 5.4.2.2, 2.7.5.1
   Glucose-1-phosphate ⇌ D-glucose-6-phosphate  (cytosol)

2. D-Ribose 1,5-phosphomutase, EC 5.4.2.2, 2.7.5.1
   Ribose 1-phosphate ⇌ ribose-5-phosphate  (cytosol)

3. dTTP:alpha-D-glucose-1-phosphate thymidylyltransferase, EC 2.7.7.24
   Glucose-1-phosphate + TTP ⇌ PPi + dTDPglucose  (cytosol)

4. dTDPglucose 4,6-hydro-lyase, EC 4.2.1.46
   dTDPglucose → H2O + dTDP-4-oxo-6-deoxy-D-glucose  (cytosol)
   Genes: NC_019729_1_2158096_2157059

5. dTDP-4-dehydro-6-deoxy-D-glucose 3,5-epimerase, EC 5.1.3.13
   dTDP-4-oxo-6-deoxy-D-glucose ⇌ dTDP-4-oxo-L-rhamnose  (cytosol)

6. dTDP-6-deoxy-L-mannose:NADP+ 4-oxidoreductase, EC 1.1.1.133
   NADP + dTDP-rhamnose ⇌ H+ + NADPH + dTDP-4-oxo-L-rhamnose  (cytosol)

7. alpha-D-Hexose 1-phosphate 1,6-phosphomutase, EC 5.4.2.2, 2.7.5.1
   alpha-D-Hexose 1-phosphate ⇌ alpha-D-Hexose 6-phosphate  (cytosol)

8. dTDP-6-deoxy-L-mannose:NADP+ 4-oxidoreductase, EC 1.1.1.133
   NADP + GDP-L-rhamnose ⇌ H+ + NADPH + GDP-4-oxo-L-rhamnose  (cytosol)

9. alpha-D-glucose 1,6-phosphomutase, EC 5.4.2.2, 2.7.5.1
   Glucose-1-phosphate ⇌ beta-D-Glucose 6-phosphate  (cytosol)

10. D-Ribose 1,5-phosphomutase, EC 5.4.2.2, 2.7.5.1
   Ribose 1-phosphate ⇌ alpha-D-Ribose 5-phosphate  (cytosol)